AGORA2 Salmonella enterica subsp enterica serovar Enteritidis str SL913: Glutathione metabolism
Organism: Salmonella enterica subsp enterica serovar Enteritidis str SL913
13 reactions and 24 genes.

1. Alanyl Aminopeptidase (Cys-Gly), EC 3.4.11.1, 3.4.11.2, 3.4.11.23, 3.4.13.-, 3.4.13.18
   L-cysteinylglycine + H2O -> L-cysteine + Glycine  (cytosol)
   Genes: (WP_001018214.1 or SEEEL913_RS26660) or SEEEL913_RS36580 or SEEEL913_RS44065 or SEEEL913_RS32980 or SEEEL913_RS32280 or (WP_000133534.1 or SEEEL913_RS28700) or (SEEEL913_RS32280 or SEEEL913_RS39295)
   Rhea 28786; KEGG R00899; MetaNetX MNXR95828

2. Gamma-Glutamylcysteine Synthetase, EC 6.3.2.2
   ATP + L-cysteine + L-glutamate -> ADP + gamma-L-Glutamyl-L-cysteine + H+ + phosphate  (cytosol)
   Genes: WP_000611821.1 or SEEEL913_RS24640 or WP_001196907.1
   Rhea 13288; KEGG R00894; MetaNetX MNXR100074

3. Glutathione Synthetase, EC 6.3.2.3
   ATP + gamma-L-Glutamyl-L-cysteine + Glycine -> ADP + Reduced glutathione + H+ + phosphate  (cytosol)
   Genes: WP_000593248.1 or SEEEL913_RS34670
   Rhea 13560; KEGG R00497; MetaNetX MNXR100450

4. Glutathione: 15-HPETE oxidoreductase
   15(S)-HPETE(1-) + 2 Reduced glutathione <-> Oxidized glutathione + H2O + (15S)-15-Hydroxy-5,8,11-cis-13-trans-eicosatetraenoate  (cytosol)
   Genes: WP_001181567.1 or SEEEL913_RS33860

5. glutathione disulfide reductase, EC 1.8.1.7
   2 Reduced glutathione + NADP+ <-> Oxidized glutathione + H+ + NADPH  (cytosol)
   Genes: SEEEL913_RS29765
   MetaNetX MNXR2826

6. Glutathione Peroxidase, EC 1.11.1.9
   2 Reduced glutathione + Hydrogen peroxide -> Oxidized glutathione + 2 H2O  (cytosol)
   Genes: (WP_001181567.1 or SEEEL913_RS33860) or (WP_001181567.1 or SEEEL913_RS33860)
   MetaNetX MNXR2828

7. Glutathione:poly(4-glutamyl-cysteinyl)glycine 4-glutamylcysteinyltransferase
   (gamma-Glutamylcysteine)n-glycine + Reduced glutathione <-> [Glu(-Cys)]n+1-Gly + Glycine  (cytosol)
   Genes: WP_000805107.1

8. (5-L-Glutamyl)-L-Amino-Acid 5-Glutamyltransferase (Cyclizing), EC 2.3.2.4
   gamma-L-Glutamyl-L-cysteine -> 5-oxoprolinate + L-cysteine  (cytosol)
   Genes: WP_001219167.1
   KEGG R02743; MetaNetX MNXR105350

9. 5-Oxoproline Amidohydrolase (ATP-Hydrolysing) (Ir), EC 3.5.2.9
   5-oxoprolinate + ATP + 2 H2O -> ADP + L-glutamate + H+ + phosphate  (cytosol)
   Genes: WP_000105553.1 or SEEEL913_RS34750
   MetaNetX MNXR33124

10. (5-Glutamyl)-peptide:amino-acid 5-glutamyltransferase, EC 2.3.2.2
   L-3-Cyanoalanine + L-glutamate + H+ <-> gamma-Glutamyl-beta-cyanoalanine + H2O  (cytosol)
   Genes: SEEEL913_RS29990
   MetaNetX MNXR74185

11. (5-Glutamyl)-peptide:amino-acid 5-glutamyltransferase, EC 2.3.2.2
   L-3-Cyanoalanine + L-glutamate + 2 H+ -> gamma-Glutamyl-3-aminopropiononitrile + CO2 + H2O  (cytosol)
   Genes: SEEEL913_RS29990
   MetaNetX MNXR79647

12. Gamma-glutamyltransferase, EC 2.3.2.2
   L-cysteinylglycine + L-glutamate -> Reduced glutathione + H2O  (cytosol)
   Genes: SEEEL913_RS29990
   MetaNetX MNXR31648

13. trypanothione:hydroperoxide oxidoreductase
   N1,N8-Bis(glutathionyl)spermidine + Hydroperoxide <-> H2O + ROH + Trypanothione disulfide  (cytosol)
   Genes: WP_000152297.1 or WP_001068686.1

Genes: SEEEL913_RS29990, WP_001018214.1, SEEEL913_RS26660, SEEEL913_RS36580, SEEEL913_RS44065, SEEEL913_RS32980, SEEEL913_RS32280, WP_000133534.1, SEEEL913_RS28700, SEEEL913_RS39295, WP_000611821.1, SEEEL913_RS24640, WP_001196907.1, WP_001181567.1, SEEEL913_RS33860, SEEEL913_RS29765, WP_000593248.1, SEEEL913_RS34670, WP_000105553.1, SEEEL913_RS34750, WP_000805107.1, WP_000152297.1, WP_001068686.1, WP_001219167.1